One subsystem of SRR9206443.asm1 (Gibbons-Lab/2021_microbiome_course_data), a genome-scale metabolic model of an organism or community that the file does not name: 7 reactions and 6 genes.
The model file names no subsystems; reactions are grouped by the subsystem or pathway that their identifiers have in BiGG, VMH, KEGG or MetaCyc, so a group may be only a fragment of its pathway.

1. GABA transport via ABC system  periplasm
   4-Aminobutanoate [periplasm] + ATP [cytosol] + H2O [cytosol] → 4-Aminobutanoate [cytosol] + ADP [cytosol] + H+ [cytosol] + Phosphate [cytosol]
   Genes: k141_47_6

2. L Alaninylglutamate  LalaLglu  transport via ABC system  periplasm
   L-alanine-L-glutamate [periplasm] + ATP [cytosol] + H2O [cytosol] → L-alanine-L-glutamate [cytosol] + ADP [cytosol] + H+ [cytosol] + Phosphate [cytosol]
   Genes: k141_93_139

3. Carnosine transport via ABC system  periplasm
   ATP [cytosol] + L-Carnosine [periplasm] + H2O [cytosol] → ADP [cytosol] + L-Carnosine [cytosol] + H+ [cytosol] + Phosphate [cytosol]
   Genes: k141_93_139

4. Phenylacetaldehyde transport via ABC system  periplasm
   ATP [cytosol] + H2O [cytosol] + Phenylacetaldehyde [periplasm] → ADP [cytosol] + H+ [cytosol] + Phenylacetaldehyde [cytosol] + Phosphate [cytosol]
   Genes: k141_18_26

5. Phenyl ethylamine transport via ABC system  periplasm
   ATP [cytosol] + H2O [cytosol] + Phenethylamine [periplasm] → ADP [cytosol] + H+ [cytosol] + Phenethylamine [cytosol] + Phosphate [cytosol]
   Genes: k141_18_26

6. Siroheme transport via ABC system  periplasm to cytosol
   ATP [cytosol] + H2O [cytosol] + Siroheme [periplasm] → ADP [cytosol] + H+ [cytosol] + Phosphate [cytosol] + Siroheme [cytosol]
   Genes: k141_180_8 and k141_20_94

7. Urea transport via ABC system (periplasm)
   ATP [cytosol] + H2O [cytosol] + Urea [periplasm] → ADP [cytosol] + H+ [cytosol] + Phosphate [cytosol] + Urea [cytosol]
   Genes: k141_29_9

Subsystem: Transport, ABC system